One subsystem of AGORA2 Lachnoclostridium nov ERR1022387, a genome-scale metabolic model of Lachnoclostridium nov ERR1022387, version 2.01: 18 reactions and 2 genes.
Reactions are grouped by the subsystem they have in other AGORA2 strains.

1. Hydrolysis of L-alanyl-L-aspartate, EC 3.4.11.23
   L-alanyl-L-aspartate + H2O <=> L-alanine + L-aspartate  (cytoplasm)
   Genes: ERR1022387.contigs.RAST.CDS.1254 or ERR1022387.contigs.RAST.CDS.481

2. Hydrolysis of L-alanyl-L-glutamine, EC 3.4.11.23
   L-alanyl-L-glutamine + H2O <=> L-alanine + L-glutamine  (cytoplasm)
   Genes: ERR1022387.contigs.RAST.CDS.1254 or ERR1022387.contigs.RAST.CDS.481

3. Hydrolysis of L-alanyl-L-glutamate, EC 3.4.11.23
   L-alanyl-L-glutamate + H2O <=> L-alanine + L-glutamate  (cytoplasm)
   Genes: ERR1022387.contigs.RAST.CDS.1254 or ERR1022387.contigs.RAST.CDS.481

4. Hydrolysis of L-alanylglycine, EC 3.4.11.23
   L-alanylglycine + H2O <=> L-alanine + Glycine  (cytoplasm)
   Genes: ERR1022387.contigs.RAST.CDS.1254 or ERR1022387.contigs.RAST.CDS.481

5. Hydrolysis of L-alanyl-L-histidine, EC 3.4.11.23
   L-alanyl-L-histidine + H2O <=> L-alanine + L-histidine  (cytoplasm)
   Genes: ERR1022387.contigs.RAST.CDS.1254 or ERR1022387.contigs.RAST.CDS.481

6. Hydrolysis of L-alanyl-L-leucine, EC 3.4.11.23
   L-alanyl-L-leucine + H2O <=> L-alanine + L-leucine  (cytoplasm)
   Genes: ERR1022387.contigs.RAST.CDS.1254 or ERR1022387.contigs.RAST.CDS.481

7. Hydrolysis of L-alanyl-L-threonine, EC 3.4.11.23
   L-alanyl-L-threonine + H2O <=> L-alanine + L-threonine  (cytoplasm)
   Genes: ERR1022387.contigs.RAST.CDS.1254 or ERR1022387.contigs.RAST.CDS.481

8. Hydrolysis of L-methionyl-L-alanine, EC 3.4.11.23
   H2O + L-methionyl-L-alanine <=> L-alanine + L-methionine  (cytoplasm)
   Genes: ERR1022387.contigs.RAST.CDS.1254 or ERR1022387.contigs.RAST.CDS.481

9. Hydrolysis of Glycyl-L-methionine, EC 3.4.11.23
   Glycyl-L-methionine + H2O <=> Glycine + L-methionine  (cytoplasm)
   Genes: ERR1022387.contigs.RAST.CDS.1254 or ERR1022387.contigs.RAST.CDS.481

10. Hydrolysis of Glycyl-L-asparagine, EC 3.4.11.23
   Glycyl-L-asparagine + H2O <=> L-asparagine + Glycine  (cytoplasm)
   Genes: ERR1022387.contigs.RAST.CDS.1254 or ERR1022387.contigs.RAST.CDS.481

11. Hydrolysis of Glycyl-L-aspartate, EC 3.4.11.23
   Glycyl-L-aspartate + H2O <=> L-aspartate + Glycine  (cytoplasm)
   Genes: ERR1022387.contigs.RAST.CDS.1254 or ERR1022387.contigs.RAST.CDS.481

12. Hydrolysis of Glycyl-L-glutamine, EC 3.4.11.23
   Glycyl-L-glutamine + H2O <=> L-glutamine + Glycine  (cytoplasm)
   Genes: ERR1022387.contigs.RAST.CDS.1254 or ERR1022387.contigs.RAST.CDS.481

13. Hydrolysis of Glycyl-L-glutamate, EC 3.4.11.23
   Glycyl-L-glutamate + H2O <=> L-glutamate + Glycine  (cytoplasm)
   Genes: ERR1022387.contigs.RAST.CDS.1254 or ERR1022387.contigs.RAST.CDS.481

14. Hydrolysis of Glycylleucine, EC 3.4.11.2
   Glycylleucine + H2O <=> Glycine + L-leucine  (cytoplasm)
   Genes: ERR1022387.contigs.RAST.CDS.1254 or ERR1022387.contigs.RAST.CDS.481

15. Hydrolysis of Glycylphenylalanine, EC 3.4.11.2
   Glycylphenylalanine + H2O <=> Glycine + L-phenylalanine  (cytoplasm)
   Genes: ERR1022387.contigs.RAST.CDS.1254 or ERR1022387.contigs.RAST.CDS.481

16. Hydrolysis of Prolylglycine, EC 3.4.13.18
   Glycylproline + H2O <=> Glycine + L-proline  (cytoplasm)
   Genes: ERR1022387.contigs.RAST.CDS.1254 or ERR1022387.contigs.RAST.CDS.481

17. Hydrolysis of Glycyl-L-tyrosine, EC 3.4.11.23
   Glycyl-L-tyrosine + H2O <=> Glycine + L-tyrosine  (cytoplasm)
   Genes: ERR1022387.contigs.RAST.CDS.1254 or ERR1022387.contigs.RAST.CDS.481

18. Gly-Cys aminopeptidase
   Gly-Cys + H2O => L-cysteine + Glycine  (cytoplasm)
   Genes: ERR1022387.contigs.RAST.CDS.1254 or ERR1022387.contigs.RAST.CDS.481

Subsystem: Peptide metabolism